GCF_000203855.3_ASM20385v3_genomic (zimmmermann-kogadeeva-group/GEMsembler): Entner-Doudoroff pathway III (semi-phosphorylative)
Organism: an organism or community that the file does not name
12 reactions and 7 genes.

1. 2-phospho-D-glycerate hydro-lyase (phosphoenolpyruvate-forming), EC 4.2.1.11
   2-Phospho-D-glycerate <-> H2O + Phosphoenolpyruvate  (cytosol)
   Genes: NC_004567.2_728190_729482 or NC_004567.2_1741103_1739856

2. ATP:pyruvate 2-O-phosphotransferase, EC 2.7.1.40
   H+ + ADP + Phosphoenolpyruvate -> Pyruvate + ATP  (cytosol)
   Genes: NC_004567.2_1713566_1711824

3. D-4-Hydroxy-2-oxoglutarate glyoxylate-lyase, EC 4.1.1.112, 4.1.1.3, 7.2.4.2
   (2R)-2-hydroxy-4-oxopentanedioate <-> Pyruvate + Glyoxalate  (cytosol)
   Genes: NC_004567.2_1930973_1927554 and NC_004567.2_1003215_1004306

4. GTP:pyruvate 2-O-phosphotransferase, EC 2.7.1.40
   H+ + Phosphoenolpyruvate + GDP -> Pyruvate + GTP  (cytosol)
   Genes: NC_004567.2_1713566_1711824

5. CTP:pyruvate 2-O-phosphotransferase, EC 2.7.1.40
   H+ + Phosphoenolpyruvate + CDP -> Pyruvate + CTP  (cytosol)
   Genes: NC_004567.2_1713566_1711824

6. UTP:pyruvate 2-O-phosphotransferase, EC 2.7.1.40
   H+ + UDP + Phosphoenolpyruvate -> Pyruvate + UTP  (cytosol)
   Genes: NC_004567.2_1713566_1711824

7. ITP:pyruvate 2-O-phosphotransferase, EC 2.7.1.40
   H+ + Phosphoenolpyruvate + IDP -> Pyruvate + ITP  (cytosol)
   Genes: NC_004567.2_1713566_1711824

8. dATP:pyruvate 2-O-phosphotransferase, EC 2.7.1.40
   H+ + Phosphoenolpyruvate + dADP -> Pyruvate + dATP  (cytosol)
   Genes: NC_004567.2_1713566_1711824

9. dGTP:pyruvate 2-O-phosphotransferase, EC 2.7.1.40
   H+ + Phosphoenolpyruvate + dGDP -> Pyruvate + dGTP  (cytosol)
   Genes: NC_004567.2_1713566_1711824

10. NTP:pyruvate O2-phosphotransferase, EC 2.7.1.40
   H+ + Phosphoenolpyruvate + NDP -> Pyruvate + NTP  (cytosol)
   Genes: NC_004567.2_1713566_1711824

11. 2-Phospho-D-glycerate 2,3-phosphomutase, EC 5.4.2.11, 3.1.3.13
   2-Phospho-D-glycerate <-> 3-Phosphoglycerate  (cytosol)
   Genes: NC_004567.2_2828344_2827658 or NC_004567.2_570711_571385

12. 3-Phospho-D-erythronate hydro-lyase, EC 4.2.1.11
   3-Phospho-D-erythronate <-> H2O + Phosphoenol-4-deoxy-3-tetrulosonate  (cytosol)
   Genes: NC_004567.2_728190_729482 or NC_004567.2_1741103_1739856

Genes: NC_004567.2_1713566_1711824, NC_004567.2_728190_729482, NC_004567.2_1741103_1739856, NC_004567.2_2828344_2827658, NC_004567.2_570711_571385, NC_004567.2_1930973_1927554, NC_004567.2_1003215_1004306